One subsystem of Model Exported from COBRA Toolbox (beggi9/ElAA4), a genome-scale metabolic model of an organism or community that the file does not name: 12 reactions and 20 genes.

1. Enolase, EC 4.2.1.11
   D-Glycerate 2-phosphate ⇌ H2O + Phosphoenolpyruvate  (cytoplasm)
   Genes: COBRAProtein559 [BUE86_RS19215]

2. Pyruvate kinase, EC 2.7.1.40
   H+ + ADP + Phosphoenolpyruvate → ATP + Pyruvate  (cytoplasm)
   Genes: COBRAProtein1133 [BUE86_RS00445] or COBRAProtein1134 [BUE86_RS04800]

3. Pyruvate dehydrogenase, EC 1.8.1.4, 1.2.1.51, 1.2.4.1, 2.3.1.12
   NAD+ + CoA + Pyruvate → NADH + CO2 + Acetyl-CoA  (cytoplasm)
   Genes: COBRAProtein1052 [BUE86_RS10660] and COBRAProtein1053 [BUE86_RS10665] and COBRAProtein191 [BUE86_RS10655]

4. Glucose-1-phosphate adenylyltransferase, EC 2.7.7.27
   H+ + ATP + D-Glucose 1-phosphate → Diphosphate + ADPglucose  (cytoplasm)
   Genes: COBRAProtein693 [BUE86_RS16070]

5. Glycogen synthase (ADPGlc), EC 2.4.1.21
   ADPglucose → H+ + ADP + Glycogen  (cytoplasm)
   Genes: COBRAProtein688 [BUE86_RS16075]

6. Phosphoglycerate mutase, EC 5.4.2.1, 5.4.2.11, 5.4.2.12
   D-Glycerate 2-phosphate ⇌ 3-Phospho-D-glycerate  (cytoplasm)
   Genes: COBRAProtein1067 [BUE86_RS07705] or COBRAProtein1068 [BUE86_RS13685]

7. Phosphoglycerate kinase, EC 2.7.2.3
   ATP + 3-Phospho-D-glycerate ⇌ ADP + 3-Phospho-D-glyceroyl phosphate  (cytoplasm)
   Genes: COBRAProtein1064 [BUE86_RS18550]

8. Glyceraldehyde-3-phosphate dehydrogenase, EC 1.2.1.12, 1.2.1.59
   NAD+ + Phosphate + Glyceraldehyde 3-phosphate ⇌ H+ + NADH + 3-Phospho-D-glyceroyl phosphate  (cytoplasm)
   Genes: COBRAProtein546 [BUE86_RS05340]

9. Fructose-bisphosphate aldolase, EC 4.1.2.13
   D-Fructose 1,6-bisphosphate ⇌ Dihydroxyacetone phosphate + Glyceraldehyde 3-phosphate  (cytoplasm)
   Genes: COBRAProtein574 [BUE86_RS18555] or COBRAProtein575 [BUE86_RS22035]

10. Triose-phosphate isomerase, EC 5.3.1.1
   Dihydroxyacetone phosphate ⇌ Glyceraldehyde 3-phosphate  (cytoplasm)
   Genes: COBRAProtein1254 [BUE86_RS14840]

11. Fructose-bisphosphatase, EC 3.1.3.11
   H2O + D-Fructose 1,6-bisphosphate → Phosphate + D-Fructose 6-phosphate  (cytoplasm)
   Genes: COBRAProtein576 [BUE86_RS12065] or COBRAProtein577 [BUE86_RS14860] or COBRAProtein562 [BUE86_RS14250]

12. Phosphofructokinase, EC 2.7.1.11
   ATP + D-Fructose 6-phosphate → H+ + ADP + D-Fructose 1,6-bisphosphate  (cytoplasm)
   Genes: COBRAProtein1060 [BUE86_RS05110] or COBRAProtein1061 [BUE86_RS14820]

Genes: COBRAProtein559, COBRAProtein574, COBRAProtein575, COBRAProtein576, COBRAProtein577, COBRAProtein562, COBRAProtein546, COBRAProtein688, COBRAProtein693, COBRAProtein1052, COBRAProtein1053, COBRAProtein191, COBRAProtein1060, COBRAProtein1061, COBRAProtein1064, COBRAProtein1067, COBRAProtein1068, COBRAProtein1133, COBRAProtein1134, COBRAProtein1254

Subsystem: Glycolysis/Gluconeogenesis